trans-4-hydroxy-L-proline degradation I in an organism or community that the file does not name
Subsystem of iPN730_U (itsamit/Lachancea-kluyveri), a genome-scale metabolic model of an organism or community that the file does not name. It holds 3 reactions and 2 genes.
The model file names no subsystems; reactions are grouped by the subsystem or pathway that their identifiers have in BiGG, VMH, KEGG or MetaCyc, so a group may be only a fragment of its pathway.

1. L erythro 4 Hydroxyglutamate2 oxoglutarate aminotransferase mitochondrial (rxn18921_m0), EC 2.6.1.23
   2_Oxoglutarate + (2S,4R)-2-amino-4-hydroxypentanedioate => L_Glutamate + 4 Hydroxy 2 oxoglutarate  (mitochondria)
   Genes: G_PCCGCIGL_03679

2. L erythro 4 Hydroxyglutamate2 oxoglutarate aminotransferase (rxn18921_c0), EC 2.6.1.23
   2_Oxoglutarate + (2S,4R)-2-amino-4-hydroxypentanedioate => L_Glutamate + 4 Hydroxy 2 oxoglutarate  (cytosol)
   Genes: G_PCCGCIGL_03767

3. L erythro 4 Hydroxyglutamate2 oxoglutarate aminotransferase peroxisomal (rxn18921_z6), EC 2.6.1.23
   2_Oxoglutarate + (2S,4R)-2-amino-4-hydroxypentanedioate => L_Glutamate + 4 Hydroxy 2 oxoglutarate  (peroxisome)
   Genes: G_PCCGCIGL_03767

Genes: G_PCCGCIGL_03679, G_PCCGCIGL_03767